model_Cauris2020 (icakin/Candidas): Purine metabolism
Organism: an organism or community that the file does not name
76 reactions and 51 genes.

- C00002_ATP + C00001 -> C00008_ADP + C00009_Orthophosphate in the mitochondria. ATP + H2O => ADP + Orthophosphate (EC 3.6.1.3), encoded by XP_025339769.1 or XP_025343798.1.
- C00002_ATP + C00020_AMP <-> 2 C00008_ADP in the mitochondria. ATP + AMP <=> 2 ADP (EC 2.7.4.3), encoded by XP_025341922.1 or XP_025342799.1.
- C04751_1-(5-Phospho-D-ribosyl)-5-amino-4-imidazolecarboxylate <-> C03373_Aminoimidazole ribotide + C00011 in the cytoplasmic. 1-(5-Phospho-D-ribosyl)-5-amino-4-imidazolecarboxylate <=> Aminoimidazole ribotide + CO2 (EC 4.1.1.21), encoded by XP_025342929.1.
- C04640_2-(Formamido)-N1-(5'-phosphoribosyl)acetamidine + C00002_ATP <-> C03373_Aminoimidazole ribotide + C00008_ADP + C00009_Orthophosphate in the cytoplasmic. ATP + 2-(Formamido)-N1-(5'-phosphoribosyl)acetamidine <=> ADP + Orthophosphate + Aminoimidazole ribotide (EC 6.3.3.1), encoded by XP_025343214.1.
- C00008_ADP + C00342_Thioredoxin -> C00206_dADP + C00001 + C00343_Thioredoxin disulfide in the cytoplasmic. Thioredoxin + ADP => dADP + Thioredoxin disulfide + H2O (EC 1.17.4.1), encoded by XP_025340212.1 or XP_025342434.1 or XP_025344702.1.
- C00064_L-Glutamine + C00119_5-Phospho-alpha-D-ribose 1-diphosphate + C00001 -> C00025_L-Glutamate + C03090_5-Phosphoribosylamine + C00013_Diphosphate in the cytoplasmic. L-Glutamine + 5-Phospho-alpha-D-ribose 1-diphosphate + H2O => 5-Phosphoribosylamine + Diphosphate + L-Glutamate (EC 2.4.2.14), encoded by XP_025343583.1.
- C00059_Sulfate + C00002_ATP <-> C00224_Adenylyl sulfate + C00013_Diphosphate in the cytoplasmic. ATP + Sulfate <=> Diphosphate + Adenylyl sulfate (EC 2.7.7.4), encoded by XP_025343523.1.
- C00655_Xanthosine 5'-phosphate + C00014_Ammonia + C00002_ATP <-> C00020_AMP + C00144_GMP + C00013_Diphosphate in the cytoplasmic. ATP + Xanthosine 5'-phosphate + Ammonia <=> AMP + Diphosphate + GMP (EC 6.3.5.2), encoded by XP_025342826.1.
- C00044_GTP <-> C00942_3',5'-Cyclic GMP + C00013_Diphosphate in the cytoplasmic. GTP <=> 3',5'-Cyclic GMP + Diphosphate (EC 4.6.1.2, 4.6.1.1), no gene assigned.
- C04677_1-(5'-Phosphoribosyl)-5-amino-4-imidazolecarboxamide + C00013_Diphosphate <-> C04051_5-Amino-4-imidazolecarboxyamide + C00119_5-Phospho-alpha-D-ribose 1-diphosphate in the cytoplasmic. 1-(5'-Phosphoribosyl)-5-amino-4-imidazolecarboxamide + Diphosphate <=> 5-Amino-4-imidazolecarboxyamide + 5-Phospho-alpha-D-ribose 1-diphosphate (EC 2.4.2.7), encoded by XP_025343063.1.
- C00002_ATP + C00117_D-Ribose 5-phosphate <-> C00020_AMP + C00119_5-Phospho-alpha-D-ribose 1-diphosphate in the cytoplasmic. ATP + D-Ribose 5-phosphate <=> AMP + 5-Phospho-alpha-D-ribose 1-diphosphate (EC 2.7.6.1), encoded by XP_025340933.1 or XP_025341871.1 or XP_025342004.1 or XP_025344156.1.
- C00301_ADP-ribose + C00001 <-> C00020_AMP + C00117_D-Ribose 5-phosphate in the cytoplasmic. ADP-ribose + H2O <=> AMP + D-Ribose 5-phosphate (EC 3.6.1.53, 3.6.1.21, 3.6.1.13), encoded by XP_025344566.1.
- C00575_3',5'-Cyclic AMP + C00001 <-> C00020_AMP in the cytoplasmic. 3',5'-Cyclic AMP + H2O <=> AMP (EC 3.1.4.17, 3.1.4.53), encoded by XP_025340413.1.
- C03794_N6-(1,2-Dicarboxyethyl)-AMP <-> C00020_AMP + C00122_Fumarate in the cytoplasmic. N6-(1,2-Dicarboxyethyl)-AMP <=> Fumarate + AMP (EC 4.3.2.2), encoded by XP_025339664.1.
- C00020_AMP + C00001 <-> C00014_Ammonia + C00130_IMP in the cytoplasmic. AMP + H2O <=> IMP + Ammonia (EC 3.5.4.6, 3.5.4.17), encoded by XP_025341790.1.
- C00104_IDP + C00001 <-> C00009_Orthophosphate + C00130_IMP in the cytoplasmic. IDP + H2O <=> IMP + Orthophosphate (EC 3.6.1.6, 3.6.1.5, 3.6.1.64), encoded by XP_025339769.1 or XP_025343798.1.
- C00008_ADP + C00002_ATP <-> C00009_Orthophosphate + C01260_P1,P4-Bis(5'-adenosyl)tetraphosphate in the cytoplasmic. ADP + ATP <=> Orthophosphate + P1,P4-Bis(5'-adenosyl)tetraphosphate (EC 2.7.7.53), encoded by XP_025344278.1.
- C00009_Orthophosphate + C05512_Deoxyinosine <-> C00672_2-Deoxy-D-ribose 1-phosphate + C00262_Hypoxanthine in the cytoplasmic. Deoxyinosine + Orthophosphate <=> Hypoxanthine + 2-Deoxy-D-ribose 1-phosphate (EC 2.4.2.1, 2.4.2.4), encoded by XP_025343966.1.
- C00294_Inosine + C00009_Orthophosphate <-> C00620_alpha-D-Ribose 1-phosphate + C00262_Hypoxanthine in the cytoplasmic. Inosine + Orthophosphate <=> Hypoxanthine + alpha-D-Ribose 1-phosphate (EC 2.4.2.1, 2.4.2.15), encoded by XP_025343966.1.
- C00262_Hypoxanthine + C00119_5-Phospho-alpha-D-ribose 1-diphosphate -> C00130_IMP + C00013_Diphosphate in the cytoplasmic. Hypoxanthine + 5-Phospho-alpha-D-ribose 1-diphosphate => IMP + Diphosphate (EC 2.4.2.8), encoded by XP_025340346.1.
- C00049_L-Aspartate + C00044_GTP + C00130_IMP -> C03794_N6-(1,2-Dicarboxyethyl)-AMP + C00035_GDP + C00009_Orthophosphate in the cytoplasmic. GTP + IMP + L-Aspartate => GDP + Orthophosphate + N6-(1,2-Dicarboxyethyl)-AMP (EC 6.3.4.4), encoded by XP_025341844.1.
- C01762_Xanthosine + C00009_Orthophosphate <-> C00620_alpha-D-Ribose 1-phosphate + C00385_Xanthine in the cytoplasmic. Xanthosine + Orthophosphate <=> Xanthine + alpha-D-Ribose 1-phosphate (EC 2.4.2.1), encoded by XP_025343966.1.
- C00385_Xanthine + C00119_5-Phospho-alpha-D-ribose 1-diphosphate -> C00655_Xanthosine 5'-phosphate + C00013_Diphosphate in the cytoplasmic. Xanthosine 5'-phosphate + Diphosphate => Xanthine + 5-Phospho-alpha-D-ribose 1-diphosphate (EC 2.4.2.8, 2.4.2.22), encoded by XP_025340346.1.
- C00655_Xanthosine 5'-phosphate + C00002_ATP + C00064_L-Glutamine + C00001 -> C00020_AMP + C00025_L-Glutamate + C00144_GMP + C00013_Diphosphate in the cytoplasmic. ATP + Xanthosine 5'-phosphate + L-Glutamine + H2O => AMP + Diphosphate + GMP + L-Glutamate (EC 6.3.5.2), encoded by XP_025342826.1.
- C06197_P1,P3-Bis(5'-adenosyl) triphosphate + C00001 <-> C00008_ADP + C00020_AMP in the cytoplasmic. P1,P3-Bis(5'-adenosyl) triphosphate + H2O <=> ADP + AMP (EC 3.6.1.29), encoded by XP_025341681.1 or XP_025342527.1 or XP_025343724.1 or XP_025344566.1.
- C00002_ATP + C00144_GMP <-> C00008_ADP + C00035_GDP in the cytoplasmic. ATP + GMP <=> ADP + GDP (EC 2.7.4.8), encoded by XP_025343386.1.
- C00002_ATP + C01344_dIDP <-> C01345_dITP + C00008_ADP in the cytoplasmic. ATP + dIDP <=> ADP + dITP (EC 2.7.4.6), encoded by XP_025339680.1.
- C00002_ATP + C00361_dGDP <-> C00286_dGTP + C00008_ADP in the cytoplasmic. ATP + dGDP <=> ADP + dGTP (EC 2.7.4.6), encoded by XP_025339680.1.
- C00008_ADP + C00001 -> C00020_AMP + C00009_Orthophosphate in the cytoplasmic. ADP + H2O => AMP + Orthophosphate (EC 3.6.1.5), encoded by XP_025339769.1 or XP_025343798.1.
- C00330_Deoxyguanosine + C00009_Orthophosphate <-> C00242_Guanine + C00672_2-Deoxy-D-ribose 1-phosphate in the cytoplasmic. Deoxyguanosine + Orthophosphate <=> Guanine + 2-Deoxy-D-ribose 1-phosphate (EC 2.4.2.1, 2.4.2.4), encoded by XP_025343966.1.
- C00242_Guanine + C00001 -> C00014_Ammonia + C00385_Xanthine in the cytoplasmic. Guanine + H2O => Xanthine + Ammonia (EC 3.5.4.3), encoded by XP_025342585.1 or XP_025344426.1.
- C00242_Guanine + C00119_5-Phospho-alpha-D-ribose 1-diphosphate -> C00144_GMP + C00013_Diphosphate in the cytoplasmic. Guanine + 5-Phospho-alpha-D-ribose 1-diphosphate => GMP + Diphosphate (EC 2.4.2.7, 2.4.2.8, 2.4.2.22), encoded by XP_025340346.1.
- C00942_3',5'-Cyclic GMP + C00001 <-> C00144_GMP in the cytoplasmic. 3',5'-Cyclic GMP + H2O <=> GMP (EC 3.1.4.17, 3.1.4.35), encoded by XP_025340413.1.
- C00387_Guanosine + C00009_Orthophosphate <-> C00620_alpha-D-Ribose 1-phosphate + C00242_Guanine in the cytoplasmic. Guanosine + Orthophosphate <=> Guanine + alpha-D-Ribose 1-phosphate (EC 2.4.2.1, 2.4.2.15), encoded by XP_025343966.1.
- C00620_alpha-D-Ribose 1-phosphate <-> C00117_D-Ribose 5-phosphate in the cytoplasmic. alpha-D-Ribose 1-phosphate <=> D-Ribose 5-phosphate (EC 5.4.2.7, 5.4.2.2), encoded by XP_025340691.1 or XP_025343401.1.
- C00009_Orthophosphate + C00212_Adenosine <-> C00620_alpha-D-Ribose 1-phosphate + C00147_Adenine in the cytoplasmic. Adenosine + Orthophosphate <=> Adenine + alpha-D-Ribose 1-phosphate (EC 2.4.2.1), encoded by XP_025343966.1.
- C00559_Deoxyadenosine + C00009_Orthophosphate <-> C00672_2-Deoxy-D-ribose 1-phosphate + C00147_Adenine in the cytoplasmic. Deoxyadenosine + Orthophosphate <=> Adenine + 2-Deoxy-D-ribose 1-phosphate (EC 2.4.2.1), encoded by XP_025343966.1.
- C00147_Adenine + C00119_5-Phospho-alpha-D-ribose 1-diphosphate -> C00020_AMP + C00013_Diphosphate in the cytoplasmic. Adenine + 5-Phospho-alpha-D-ribose 1-diphosphate => AMP + Diphosphate (EC 2.4.2.7, 2.4.2.8), encoded by XP_025343063.1.
- C00020_AMP + C00002_ATP <-> 2 C00008_ADP in the cytoplasmic. ATP + AMP <=> 2 ADP (EC 2.7.4.3), encoded by XP_025341922.1 or XP_025342799.1.
- C00002_ATP + C00035_GDP <-> C00008_ADP + C00044_GTP in the cytoplasmic. ATP + GDP <=> ADP + GTP (EC 2.7.4.6), encoded by XP_025339680.1.
- C00360_dAMP + C00002_ATP <-> C00008_ADP + C00206_dADP in the cytoplasmic. ATP + dAMP <=> ADP + dADP (EC 2.7.4.3, 2.7.4.11), encoded by XP_025341922.1 or XP_025342799.1.
- C00002_ATP + C00206_dADP <-> C00008_ADP + C00131_dATP in the cytoplasmic. ATP + dADP <=> ADP + dATP (EC 2.7.4.6), encoded by XP_025339680.1.
- C00002_ATP + C00362_dGMP <-> C00008_ADP + C00361_dGDP in the cytoplasmic. ATP + dGMP <=> ADP + dGDP (EC 2.7.4.12), encoded by XP_025343386.1.
- C00008_ADP + C00074_Phosphoenolpyruvate -> C00002_ATP + C00022_Pyruvate in the cytoplasmic. ADP + Phosphoenolpyruvate => ATP + Pyruvate (EC 2.7.1.40), encoded by XP_025340747.1.
- C00049_L-Aspartate + C00002_ATP + C04751_1-(5-Phospho-D-ribosyl)-5-amino-4-imidazolecarboxylate -> C00008_ADP + C04823_1-(5'-Phosphoribosyl)-5-amino-4-(N-succinocarboxamide)-imidazole + C00009_Orthophosphate in the cytoplasmic. ATP + 1-(5-Phospho-D-ribosyl)-5-amino-4-imidazolecarboxylate + L-Aspartate => ADP + Orthophosphate + 1-(5'-Phosphoribosyl)-5-amino-4-(N-succinocarboxamide)-imidazole (EC 6.3.2.6), encoded by XP_025341488.1.
- C00104_IDP + C00002_ATP <-> C00008_ADP + C00081_ITP in the cytoplasmic. ATP + IDP <=> ADP + ITP (EC 2.7.4.6), encoded by XP_025339680.1.
- C00081_ITP + C00001 -> C00104_IDP + C00009_Orthophosphate in the cytoplasmic. ITP + H2O => IDP + Orthophosphate (EC 3.6.1.5), encoded by XP_025339769.1 or XP_025343798.1.
- C04823_1-(5'-Phosphoribosyl)-5-amino-4-(N-succinocarboxamide)-imidazole <-> C00122_Fumarate + C04677_1-(5'-Phosphoribosyl)-5-amino-4-imidazolecarboxamide in the cytoplasmic. 1-(5'-Phosphoribosyl)-5-amino-4-(N-succinocarboxamide)-imidazole <=> Fumarate + 1-(5'-Phosphoribosyl)-5-amino-4-imidazolecarboxamide (EC 4.3.2.2), encoded by XP_025339664.1.
- C00234_10-Formyltetrahydrofolate + C04677_1-(5'-Phosphoribosyl)-5-amino-4-imidazolecarboxamide <-> C00101_Tetrahydrofolate + C04734_1-(5'-Phosphoribosyl)-5-formamido-4-imidazolecarboxamide in the cytoplasmic. 10-Formyltetrahydrofolate + 1-(5'-Phosphoribosyl)-5-amino-4-imidazolecarboxamide <=> Tetrahydrofolate + 1-(5'-Phosphoribosyl)-5-formamido-4-imidazolecarboxamide (EC 2.1.2.3), encoded by XP_025341005.1.
- C03838_5'-Phosphoribosylglycinamide + C00234_10-Formyltetrahydrofolate <-> C00101_Tetrahydrofolate + C04376_5'-Phosphoribosyl-N-formylglycinamide in the cytoplasmic. 10-Formyltetrahydrofolate + 5'-Phosphoribosylglycinamide <=> Tetrahydrofolate + 5'-Phosphoribosyl-N-formylglycinamide (EC 2.1.2.2), encoded by XP_025341283.1.
- C00002_ATP + C00064_L-Glutamine + C04376_5'-Phosphoribosyl-N-formylglycinamide + C00001 -> C00008_ADP + C04640_2-(Formamido)-N1-(5'-phosphoribosyl)acetamidine + C00009_Orthophosphate + C00025_L-Glutamate in the cytoplasmic. ATP + 5'-Phosphoribosyl-N-formylglycinamide + L-Glutamine + H2O => ADP + Orthophosphate + 2-(Formamido)-N1-(5'-phosphoribosyl)acetamidine + L-Glutamate (EC 6.3.5.3), encoded by XP_025343700.1.
- C00130_IMP + C00001 <-> C04734_1-(5'-Phosphoribosyl)-5-formamido-4-imidazolecarboxamide in the cytoplasmic. IMP + H2O <=> 1-(5'-Phosphoribosyl)-5-formamido-4-imidazolecarboxamide (EC 3.5.4.10), encoded by XP_025341005.1.
- C00037_Glycine + C00002_ATP + C03090_5-Phosphoribosylamine -> C00008_ADP + C03838_5'-Phosphoribosylglycinamide + C00009_Orthophosphate in the cytoplasmic. ATP + 5-Phosphoribosylamine + Glycine => ADP + Orthophosphate + 5'-Phosphoribosylglycinamide (EC 6.3.4.13), encoded by XP_025343214.1.
- C00002_ATP + C00001 -> C00008_ADP + C00009_Orthophosphate in the cytoplasmic. ATP + H2O => ADP + Orthophosphate (EC 3.6.1.8, 3.6.1.3, 3.6.1.5, 3.6.1.15), encoded by XP_025339769.1 or XP_025343798.1.
- C00002_ATP -> C00575_3',5'-Cyclic AMP + C00013_Diphosphate in the cytoplasmic. ATP => 3',5'-Cyclic AMP + Diphosphate (EC 4.6.1.1), no gene assigned.
- C00002_ATP + C00212_Adenosine -> C00008_ADP + C00020_AMP in the cytoplasmic. ATP + Adenosine => ADP + AMP (EC 2.7.1.74, 2.7.1.20), encoded by XP_025340778.1.
- C00002_ATP + C00001 -> C00020_AMP + C00013_Diphosphate in the cytoplasmic. ATP + H2O => AMP + Diphosphate (EC 3.6.1.9, 3.6.1.8), encoded by XP_025341681.1 or XP_025342527.1 or XP_025343724.1 or XP_025344566.1.
- C00002_ATP + C00224_Adenylyl sulfate <-> C00059_Sulfate + C01260_P1,P4-Bis(5'-adenosyl)tetraphosphate in the cytoplasmic. Adenylyl sulfate + ATP <=> Sulfate + P1,P4-Bis(5'-adenosyl)tetraphosphate (EC 2.7.7.53), encoded by XP_025344278.1.
- C00002_ATP + C00224_Adenylyl sulfate -> C00008_ADP + C00053_3'-Phosphoadenylyl sulfate in the cytoplasmic. ATP + Adenylyl sulfate => ADP + 3'-Phosphoadenylyl sulfate (EC 2.7.1.25), encoded by XP_025344429.1.
- C00286_dGTP + C00022_Pyruvate <-> C00074_Phosphoenolpyruvate + C00361_dGDP in the cytoplasmic. dGTP + Pyruvate <=> dGDP + Phosphoenolpyruvate (EC 2.7.1.40), encoded by XP_025340747.1.
- C00074_Phosphoenolpyruvate + C00206_dADP -> C00022_Pyruvate + C00131_dATP in the cytoplasmic. dADP + Phosphoenolpyruvate => dATP + Pyruvate (EC 2.7.1.40), encoded by XP_025340747.1.
- C00074_Phosphoenolpyruvate + C00035_GDP -> C00044_GTP + C00022_Pyruvate in the cytoplasmic. GDP + Phosphoenolpyruvate => GTP + Pyruvate (EC 1.1.1.270), encoded by XP_025340747.1.
- C00044_GTP + C00001 -> C00035_GDP + C00009_Orthophosphate in the cytoplasmic. GTP + H2O => GDP + Orthophosphate (EC 3.6.1.5, 3.6.5.6, 3.6.5.5, 3.6.5.4, 3.6.5.3, 3.6.5.2, 3.6.5.1), encoded by XP_025339769.1 or XP_025343798.1.
- C00035_GDP + C00001 -> C00009_Orthophosphate + C00144_GMP in the cytoplasmic. GDP + H2O => GMP + Orthophosphate (EC 3.6.1.6, 3.6.1.5, 3.6.1.42), encoded by XP_025339769.1 or XP_025343798.1.
- C00342_Thioredoxin + C00035_GDP -> C00361_dGDP + C00001 + C00343_Thioredoxin disulfide in the cytoplasmic. GDP + Thioredoxin => dGDP + Thioredoxin disulfide + H2O (EC 1.17.4.1), encoded by XP_025340212.1 or XP_025342434.1 or XP_025344702.1.
- C00366_Urate + C00007_Oxygen + C00001 <-> C00027_Hydrogen peroxide + C11821_5-Hydroxyisourate in the cytoplasmic. Urate + Oxygen + H2O <=> 5-Hydroxyisourate + Hydrogen peroxide (EC 1.7.3.3), encoded by XP_025342819.1.
- C04494_Guanosine 3'-diphosphate 5'-triphosphate + C00001 -> C01228_Guanosine 3',5'-bis(diphosphate) + C00009_Orthophosphate in the cytoplasmic. Guanosine 3'-diphosphate 5'-triphosphate + H2O => Guanosine 3',5'-bis(diphosphate) + Orthophosphate (EC 3.6.1.40, 3.6.1.11), encoded by XP_025344078.1.
- C00360_dAMP + C00001 -> C00559_Deoxyadenosine + C00009_Orthophosphate in the cytoplasmic. dAMP + H2O => Deoxyadenosine + Orthophosphate (EC 3.1.3.89), encoded by XP_025342351.1 or XP_025343207.1.
- C00003_NAD+ + C00130_IMP + C00001 <-> C00655_Xanthosine 5'-phosphate + C00004_NADH + C00080_H+ in the cytoplasmic. IMP + NAD+ + H2O <=> Xanthosine 5'-phosphate + NADH + H+ (EC 1.1.1.205), encoded by XP_025342064.1.
- C00130_IMP + C00001 -> C00294_Inosine + C00009_Orthophosphate in the cytoplasmic. IMP + H2O => Inosine + Orthophosphate (EC 3.1.3.99), encoded by XP_025340854.1 or XP_025343207.1.
- C00147_Adenine + C00001 -> C00014_Ammonia + C00262_Hypoxanthine in the cytoplasmic. Adenine + H2O => Hypoxanthine + Ammonia (EC 1.1.1.66), encoded by XP_025342259.1.
- C00362_dGMP + C00001 -> C00330_Deoxyguanosine + C00009_Orthophosphate in the cytoplasmic. dGMP + H2O => Deoxyguanosine + Orthophosphate (EC 3.1.3.89), encoded by XP_025342351.1 or XP_025343207.1.
- C00499_Allantoate + C00001 <-> C00086_Urea + C00603_(S)-Ureidoglycolate in the cytoplasmic. Allantoate + H2O <=> (S)-Ureidoglycolate + Urea (EC 3.5.3.4), encoded by XP_025344173.1.
- C00499_Allantoate + C00001 -> C00014_Ammonia + C02091_(S)-Ureidoglycine + C00011 in the cytoplasmic. Allantoate + H2O => (S)-Ureidoglycine + Ammonia + CO2 (EC 3.5.3.9), no gene assigned.
- C02350_(S)-Allantoin + C00001 <-> C00499_Allantoate in the cytoplasmic. (S)-Allantoin + H2O <=> Allantoate (EC 3.5.2.5), encoded by XP_025340150.1.
- C00603_(S)-Ureidoglycolate <-> C00048_Glyoxylate + C00086_Urea in the peroxisome. (S)-Ureidoglycolate <=> Glyoxylate + Urea (EC 4.3.2.3), encoded by XP_025342395.1.

Genes: XP_025341488.1, XP_025343583.1, XP_025343214.1, XP_025340212.1, XP_025342434.1, XP_025344702.1, XP_025339769.1, XP_025343798.1, XP_025343386.1, XP_025342819.1, XP_025344566.1, XP_025339664.1, XP_025344278.1, XP_025339680.1, XP_025344078.1, XP_025343966.1, XP_025340413.1, XP_025341922.1, XP_025342799.1, XP_025341790.1, XP_025343523.1, XP_025340747.1, XP_025340778.1, XP_025340933.1, XP_025341871.1, XP_025342004.1, XP_025344156.1, XP_025342585.1, XP_025344426.1, XP_025342826.1, XP_025341283.1, XP_025341681.1, XP_025342527.1, XP_025343724.1, XP_025342351.1, XP_025343207.1, XP_025340346.1, XP_025340691.1, XP_025343401.1, XP_025341844.1, XP_025342929.1, XP_025342064.1, XP_025342395.1, XP_025343063.1, XP_025340854.1, XP_025342259.1, XP_025343700.1, XP_025341005.1, XP_025344173.1, XP_025344429.1, XP_025340150.1